Metabolic pathways - Achromobacter aegrifaciens (part 3 of 9)
KEGG pathway aaeg01100
Organism: Achromobacter aegrifaciens (Prokaryotes > Bacteria > Betaproteobacteria > Achromobacter)
Projected from a reference pathway through KEGG orthologs, so not all of it need apply to this organism.

[UDP-MurNAc biosynthesis, Fru-6P => UDP-MurNAc (module M00995, complete in this genome)]
5) UDP-N-acetyl-alpha-D-glucosamine <=> UDP-N-acetyl-3-(1-carboxyvinyl)-D-glucosamine. Phosphoenolpyruvate + UDP-N-acetyl-alpha-D-glucosamine <=> UDP-N-acetyl-3-(1-carboxyvinyl)-D-glucosamine + Orthophosphate (R00660, EC 2.5.1.7). Catalysed by UDP-N-acetylglucosamine 1-carboxyvinyltransferase: murA (RA224_00865), RA224_13855.
6) UDP-N-acetyl-3-(1-carboxyvinyl)-D-glucosamine <=> UDP-N-acetylmuramate. UDP-N-acetylmuramate + NAD+ <=> UDP-N-acetyl-3-(1-carboxyvinyl)-D-glucosamine + NADH + H+ (R03191, EC 1.3.1.98). Catalysed by UDP-N-acetylmuramate dehydrogenase: murB (RA224_27025). Alternatively: UDP-N-acetylmuramate + NADP+ <=> UDP-N-acetyl-3-(1-carboxyvinyl)-D-glucosamine + NADPH + H+ (R03192, EC 1.3.1.98). Catalysed by UDP-N-acetylmuramate dehydrogenase: murB.

[Tryptophan biosynthesis, chorismate => tryptophan (module M00023, complete in this genome)]
1) Chorismate <=> Anthranilate. Chorismate + Ammonia <=> Anthranilate + Pyruvate + H2O (R00985, EC 4.1.3.27). Catalysed by anthranilate synthase component I: trpE (RA224_01700); anthranilate synthase component II: RA224_01695. Alternatively: Chorismate + L-Glutamine <=> Anthranilate + Pyruvate + L-Glutamate (R00986, EC 4.1.3.27). Catalysed by anthranilate synthase component I: trpE; anthranilate synthase component II: RA224_01695.
2) Anthranilate <=> N-(5-Phospho-D-ribosyl)anthranilate. N-(5-Phospho-D-ribosyl)anthranilate + Diphosphate <=> Anthranilate + 5-Phospho-alpha-D-ribose 1-diphosphate (R01073, EC 2.4.2.18). Catalysed by anthranilate phosphoribosyltransferase: trpD (RA224_01690).
3) N-(5-Phospho-D-ribosyl)anthranilate <=> 1-(2-Carboxyphenylamino)-1-deoxy-D-ribulose 5-phosphate (R03509, EC 5.3.1.24). Catalysed by phosphoribosylanthranilate isomerase: RA224_14615, RA224_21905.
4) 1-(2-Carboxyphenylamino)-1-deoxy-D-ribulose 5-phosphate <=> Indoleglycerol phosphate. 1-(2-Carboxyphenylamino)-1-deoxy-D-ribulose 5-phosphate <=> Indoleglycerol phosphate + CO2 + H2O (R03508, EC 4.1.1.48). Catalysed by indole-3-glycerol phosphate synthase: trpC (RA224_01685).
5) Indoleglycerol phosphate <=> L-Tryptophan. L-Serine + Indoleglycerol phosphate <=> L-Tryptophan + D-Glyceraldehyde 3-phosphate + H2O (R02722, EC 4.2.1.20). Catalysed by tryptophan synthase alpha chain: trpA (RA224_05620), trpA (RA224_25190); tryptophan synthase beta chain: trpB (RA224_05615), trpB (RA224_25195).

[Ornithine biosynthesis, glutamate => ornithine (module M00028, complete in this genome)]
1) L-Glutamate <=> N-Acetyl-L-glutamate. Acetyl-CoA + L-Glutamate <=> CoA + N-Acetyl-L-glutamate (R00259, EC 2.3.1.1). Catalysed by glutamate N-acetyltransferase / amino-acid N-acetyltransferase: argJ (RA224_02920); amino-acid N-acetyltransferase: argA (RA224_22780).
2) N-Acetyl-L-glutamate <=> N-Acetyl-L-glutamate 5-phosphate. ATP + N-Acetyl-L-glutamate <=> ADP + N-Acetyl-L-glutamate 5-phosphate (R02649, EC 2.7.2.8). Catalysed by acetylglutamate kinase: argB (RA224_30650).
3) N-Acetyl-L-glutamate 5-phosphate <=> N-Acetyl-L-glutamate 5-semialdehyde. N-Acetyl-L-glutamate 5-semialdehyde + Orthophosphate + NADP+ <=> N-Acetyl-L-glutamate 5-phosphate + NADPH + H+ (R03443, EC 1.2.1.38). Catalysed by N-acetyl-gamma-glutamyl-phosphate reductase: argC (RA224_17745), argC (RA224_29085).
4) N-Acetyl-L-glutamate 5-semialdehyde <=> N-Acetylornithine. N-Acetylornithine + 2-Oxoglutarate <=> N-Acetyl-L-glutamate 5-semialdehyde + L-Glutamate (R02283, EC 2.6.1.11). Catalysed by acetylornithine/N-succinyldiaminopimelate aminotransferase: RA224_00305, RA224_22965.
5) N-Acetylornithine <=> L-Ornithine. N-Acetylornithine + H2O <=> Acetate + L-Ornithine (R00669, EC 3.5.1.16). Catalysed by acetylornithine deacetylase: argE (RA224_25200), argE (RA224_26260), argE (RA224_28050). Alternatively: N-Acetylornithine + L-Glutamate <=> L-Ornithine + N-Acetyl-L-glutamate (R02282, EC 2.3.1.35). Catalysed by glutamate N-acetyltransferase / amino-acid N-acetyltransferase: argJ.

[Glyoxylate cycle (module M00012, complete in this genome)]
1) Acetyl-CoA + Oxaloacetate <=> Citrate. Reaction R00351 (RA224_02490, RA224_05420, gltA, prpC), as in step 1 of module M00009.
2) Citrate <=> cis-Aconitate. Reaction R01325 (acnA, acnB), as in step 2 of module M00009.
3) cis-Aconitate <=> Isocitrate. Reaction R01900 (acnA, acnB), as in step 2 of module M00009.
4) Isocitrate <=> Glyoxylate. Isocitrate <=> Succinate + Glyoxylate (R00479, EC 4.1.3.1). Catalysed by isocitrate/methylisocitrate lyase: aceA.
5) Acetyl-CoA + Glyoxylate <=> (S)-Malate. (S)-Malate + CoA <=> Acetyl-CoA + H2O + Glyoxylate (R00472, EC 2.3.3.9). Catalysed by malate synthase: RA224_31435.
6) (S)-Malate <=> Oxaloacetate. Reaction R00342 (RA224_24700), as in step 10 of module M00009.

[Threonine biosynthesis, aspartate => homoserine => threonine (module M00018, complete in this genome)]
1) L-Aspartate <=> 4-Phospho-L-aspartate. Reaction R00480 (RA224_10380), as in step 1 of module M00016.
2) 4-Phospho-L-aspartate <=> L-Aspartate 4-semialdehyde. Reaction R02291 (asd), as in step 2 of module M00016.
3) L-Aspartate 4-semialdehyde <=> L-Homoserine. L-Homoserine + NAD+ <=> L-Aspartate 4-semialdehyde + NADH + H+ (R01773, EC 1.1.1.3). Catalysed by homoserine dehydrogenase: RA224_23330. Alternatively: L-Homoserine + NADP+ <=> L-Aspartate 4-semialdehyde + NADPH + H+ (R01775, EC 1.1.1.3). Catalysed by homoserine dehydrogenase: RA224_23330.
4) L-Homoserine <=> O-Phospho-L-homoserine. ATP + L-Homoserine <=> ADP + O-Phospho-L-homoserine (R01771, EC 2.7.1.39). Catalysed by homoserine kinase type II: RA224_22050.
5) O-Phospho-L-homoserine <=> L-Threonine. O-Phospho-L-homoserine + H2O <=> L-Threonine + Orthophosphate (R01466, EC 4.2.3.1). Catalysed by threonine synthase: thrC (RA224_23325), RA224_25020.

[Guanine ribonucleotide biosynthesis, IMP => GDP,GTP (module M00050, complete in this genome)]
1) IMP <=> Xanthosine 5'-phosphate. IMP + NAD+ + H2O <=> Xanthosine 5'-phosphate + NADH + H+ (R01130, EC 1.1.1.205). Catalysed by IMP dehydrogenase: guaB (RA224_14255).
2) Xanthosine 5'-phosphate <=> GMP. ATP + Xanthosine 5'-phosphate + Ammonia <=> AMP + Diphosphate + GMP (R01230, EC 6.3.5.2). Catalysed by GMP synthase (glutamine-hydrolysing): RA224_03770, guaA (RA224_14260), RA224_18760. Alternatively: ATP + Xanthosine 5'-phosphate + L-Glutamine + H2O <=> AMP + Diphosphate + GMP + L-Glutamate (R01231, EC 6.3.5.2). Catalysed by GMP synthase (glutamine-hydrolysing): RA224_03770, guaA, RA224_18760.
3) GMP <=> GDP. ATP + GMP <=> ADP + GDP (R00332, EC 2.7.4.8). Catalysed by guanylate kinase: gmk (RA224_16310).
4) GDP <=> GTP. ATP + GDP <=> ADP + GTP (R00330, EC 2.7.4.6). Catalysed by nucleoside-diphosphate kinase: ndk.

[Pyrimidine ribonucleotide biosynthesis, UMP => UDP/UTP,CDP/CTP (module M00052, complete in this genome)]
1) UMP <=> UDP. ATP + UMP <=> ADP + UDP (R00158, EC 2.7.4.22). Catalysed by uridylate kinase: pyrH (RA224_18855).
2) UDP <=> UTP. ATP + UDP <=> ADP + UTP (R00156, EC 2.7.4.6). Catalysed by nucleoside-diphosphate kinase: ndk.
3) UTP <=> CTP. ATP + UTP + Ammonia <=> ADP + Orthophosphate + CTP (R00571, EC 6.3.4.2). Catalysed by CTP synthase: RA224_24785. Alternatively: ATP + UTP + L-Glutamine + H2O <=> ADP + Orthophosphate + CTP + L-Glutamate (R00573, EC 6.3.4.2). Catalysed by CTP synthase: RA224_24785.
4) CTP <=> CDP. ATP + CDP <=> ADP + CTP (R00570, EC 2.7.4.6). Catalysed by nucleoside-diphosphate kinase: ndk.

[Ectoine biosynthesis, aspartate => ectoine (module M00033, complete in this genome)]
1) L-Aspartate <=> 4-Phospho-L-aspartate. Reaction R00480 (RA224_10380), as in step 1 of module M00016.
2) 4-Phospho-L-aspartate <=> L-Aspartate 4-semialdehyde. Reaction R02291 (asd), as in step 2 of module M00016.
3) L-Aspartate 4-semialdehyde <=> L-2,4-Diaminobutanoate. L-Glutamate + L-Aspartate 4-semialdehyde <=> 2-Oxoglutarate + L-2,4-Diaminobutanoate (R06977, EC 2.6.1.76). Catalysed by diaminobutyrate-2-oxoglutarate transaminase: ectB (RA224_22400).
4) L-2,4-Diaminobutanoate <=> N(gamma)-Acetyldiaminobutyrate. L-2,4-Diaminobutanoate + Acetyl-CoA <=> N(gamma)-Acetyldiaminobutyrate + CoA (R06978, EC 2.3.1.178). Catalysed by L-2,4-diaminobutyric acid acetyltransferase: ectA (RA224_22405).
5) N(gamma)-Acetyldiaminobutyrate <=> Ectoine. N(gamma)-Acetyldiaminobutyrate <=> H2O + Ectoine (R06979, EC 4.2.1.108). Catalysed by L-ectoine synthase: RA224_22395.

[ADP-LDmanHep biosynthesis, sedoheptulose-7P => ADP-LDmanHep (module M00064, complete in this genome)]
1) Sedoheptulose 7-phosphate <=> D-glycero-beta-D-manno-Heptose 7-phosphate (R05645, EC 5.3.1.28). Catalysed by D-sedoheptulose 7-phosphate isomerase: RA224_30630.
2) D-glycero-beta-D-manno-Heptose 7-phosphate <=> D-glycero-beta-D-manno-Heptose 1,7-bisphosphate. ATP + D-glycero-beta-D-manno-Heptose 7-phosphate <=> ADP + D-glycero-beta-D-manno-Heptose 1,7-bisphosphate (R05646, EC 2.7.1.167). Catalysed by D-glycero-beta-D-manno-heptose-7-phosphate kinase: rfaE1 (RA224_24200).
3) D-glycero-beta-D-manno-Heptose 1,7-bisphosphate <=> D-glycero-beta-D-manno-Heptose 1-phosphate. D-glycero-beta-D-manno-Heptose 1,7-bisphosphate + H2O <=> D-glycero-beta-D-manno-Heptose 1-phosphate + Orthophosphate (R05647, EC 3.1.3.82). Catalysed by D-glycero-D-manno-heptose 1,7-bisphosphate phosphatase: gmhB (RA224_27940).
4) D-glycero-beta-D-manno-Heptose 1-phosphate <=> ADP-D-glycero-beta-D-manno-heptose. ATP + D-glycero-beta-D-manno-Heptose 1-phosphate <=> Diphosphate + ADP-D-glycero-beta-D-manno-heptose (R05644, EC 2.7.7.70). Catalysed by D-glycero-beta-D-manno-heptose 1-phosphate adenylyltransferase: rfaE2 (RA224_02450).
5) ADP-D-glycero-beta-D-manno-heptose <=> ADP-L-glycero-beta-D-manno-heptose (R05176, EC 5.1.3.20). Catalysed by ADP-L-glycero-D-manno-heptose 6-epimerase: rfaD (RA224_24195).

[Tyrosine degradation, tyrosine => homogentisate (module M00044, complete in this genome)]
1) L-Tyrosine <=> 3-(4-Hydroxyphenyl)pyruvate. L-Tyrosine + 2-Oxoglutarate <=> 3-(4-Hydroxyphenyl)pyruvate + L-Glutamate (R00734, EC 2.6.1.1, 2.6.1.57, 2.6.1.9). Catalysed by aspartate aminotransferase: RA224_15500; histidinol-phosphate aminotransferase: hisC; aromatic-amino-acid transaminase: RA224_03480, RA224_13280.
2) 3-(4-Hydroxyphenyl)pyruvate <=> Homogentisate. 3-(4-Hydroxyphenyl)pyruvate + Oxygen <=> Homogentisate + CO2 (R02521, EC 1.13.11.27). Catalysed by 4-hydroxyphenylpyruvate dioxygenase: hppD (RA224_28560).
3) Homogentisate <=> 4-Maleylacetoacetate. Homogentisate + Oxygen <=> 4-Maleylacetoacetate (R02519, EC 1.13.11.5). Catalysed by homogentisate 1,2-dioxygenase: hmgA (RA224_04735).
4) 4-Maleylacetoacetate <=> 4-Fumarylacetoacetate (R03181, EC 5.2.1.2). Catalysed by maleylacetoacetate isomerase: maiA (RA224_19690), maiA (RA224_23930), maiA (RA224_29330).
5) 4-Fumarylacetoacetate <=> Acetoacetate + Fumarate. Acetoacetate + Fumarate <=> 4-Fumarylacetoacetate + H2O (R01364, EC 3.7.1.2). Catalysed by fumarylacetoacetase: fahA (RA224_04730), fahA (RA224_10115); fumarylacetoacetate (FAA) hydrolase: RA224_19685, RA224_28200.

[Histidine degradation, histidine => N-formiminoglutamate => glutamate (module M00045, complete in this genome)]
1) L-Histidine <=> Urocanate. L-Histidine <=> Urocanate + Ammonia (R01168, EC 4.3.1.3). Catalysed by histidine ammonia-lyase: hutH (RA224_01375), RA224_20305.
2) Urocanate <=> 4-Imidazolone-5-propanoate. 4-Imidazolone-5-propanoate <=> Urocanate + H2O (R02914, EC 4.2.1.49). Catalysed by urocanate hydratase: hutU (RA224_01365), RA224_20275.
3) 4-Imidazolone-5-propanoate <=> N-Formimino-L-glutamate. 4-Imidazolone-5-propanoate + H2O <=> N-Formimino-L-glutamate (R02288, EC 3.5.2.7). Catalysed by imidazolonepropionase: hutI (RA224_01380).
4) N-Formimino-L-glutamate <=> N-Formyl-L-glutamate. Reaction R02286. No gene is listed for this step.
5) N-Formyl-L-glutamate <=> L-Glutamate. N-Formyl-L-glutamate + H2O <=> Formate + L-Glutamate (R00525, EC 3.5.1.68). Catalysed by N-formylglutamate deformylase: hutG (RA224_19985).
- Alternative to steps 4-5: N-Formimino-L-glutamate <=> L-Glutamate. N-Formimino-L-glutamate + H2O <=> L-Glutamate + Formamide (R02285, EC 3.5.3.8). Catalysed by formiminoglutamase: hutG (RA224_18575).

[Pantothenate biosynthesis, valine/L-aspartate => pantothenate (module M00119, complete in this genome)]
1) L-Valine <=> 3-Methyl-2-oxobutanoic acid. Reaction R01214 (RA224_25290, RA224_27305), as in step 5 of module M00019.
2) 3-Methyl-2-oxobutanoic acid <=> 2-Dehydropantoate. 5,10-Methylenetetrahydrofolate + 3-Methyl-2-oxobutanoic acid + H2O <=> Tetrahydrofolate + 2-Dehydropantoate (R01226, EC 2.1.2.11). Catalysed by 3-methyl-2-oxobutanoate hydroxymethyltransferase: panB (RA224_01325).
3) 2-Dehydropantoate <=> (R)-Pantoate. (R)-Pantoate + NADP+ <=> 2-Dehydropantoate + NADPH + H+ (R02472, EC 1.1.1.169). Catalysed by 2-dehydropantoate 2-reductase: panE (RA224_00165), RA224_03855.
4) New starting compound: L-Aspartate <=> beta-Alanine. L-Aspartate <=> beta-Alanine + CO2 (R00489, EC 4.1.1.11, 4.1.1.15). Catalysed by aspartate 1-decarboxylase: RA224_22375; glutamate decarboxylase: RA224_09190.
5) (R)-Pantoate + beta-Alanine <=> Pantothenate. ATP + (R)-Pantoate + beta-Alanine <=> AMP + Diphosphate + Pantothenate (R02473, EC 6.3.2.1). Catalysed by pantoate--beta-alanine ligase: panC (RA224_02795).

[Pentose phosphate pathway, non-oxidative phase, fructose-6P => ribose-5P (module M00007, complete in this genome)]
1) D-Fructose 6-phosphate + D-Glyceraldehyde 3-phosphate <=> D-Erythrose 4-phosphate + D-Xylulose 5-phosphate (R01067, EC 2.2.1.1). Catalysed by transketolase: tkt (RA224_07045), RA224_08040, RA224_08045.
2) D-Erythrose 4-phosphate + D-Fructose 6-phosphate <=> Sedoheptulose 7-phosphate + D-Glyceraldehyde 3-phosphate. Sedoheptulose 7-phosphate + D-Glyceraldehyde 3-phosphate <=> D-Erythrose 4-phosphate + D-Fructose 6-phosphate (R08575, EC 2.2.1.2). Catalysed by transaldolase: tal (RA224_07600).
3) Sedoheptulose 7-phosphate + D-Glyceraldehyde 3-phosphate <=> D-Ribose 5-phosphate + D-Xylulose 5-phosphate (R01641, EC 2.2.1.1). Catalysed by transketolase: tkt, RA224_08040, RA224_08045.
4) D-Xylulose 5-phosphate <=> D-Ribulose 5-phosphate. D-Ribulose 5-phosphate <=> D-Xylulose 5-phosphate (R01529, EC 5.1.3.1). Catalysed by ribulose-phosphate 3-epimerase: rpe (RA224_01710).
5) D-Ribulose 5-phosphate <=> D-Ribose 5-phosphate. D-Ribose 5-phosphate <=> D-Ribulose 5-phosphate (R01056, EC 5.3.1.6). Catalysed by ribose 5-phosphate isomerase A: rpiA (RA224_22800); ribose 5-phosphate isomerase B: rpiB (RA224_26105).

[Coenzyme A biosynthesis, pantothenate => CoA (module M00120, complete in this genome)]
1) Pantothenate <=> D-4'-Phosphopantothenate. ATP + Pantothenate <=> ADP + D-4'-Phosphopantothenate (R03018, EC 2.7.1.33). Catalysed by type III pantothenate kinase: RA224_31280.
2) D-4'-Phosphopantothenate <=> (R)-4'-Phosphopantothenoyl-L-cysteine. CTP + D-4'-Phosphopantothenate + L-Cysteine <=> CMP + Diphosphate + (R)-4'-Phosphopantothenoyl-L-cysteine (R04231, EC 6.3.2.5). Catalysed by phosphopantothenoylcysteine decarboxylase / phosphopantothenate---cysteine ligase: coaBC (RA224_12695).
3) (R)-4'-Phosphopantothenoyl-L-cysteine <=> Pantetheine 4'-phosphate. (R)-4'-Phosphopantothenoyl-L-cysteine <=> Pantetheine 4'-phosphate + CO2 (R03269, EC 4.1.1.36). Catalysed by phosphopantothenoylcysteine decarboxylase / phosphopantothenate---cysteine ligase: coaBC.
4) Pantetheine 4'-phosphate <=> Dephospho-CoA. ATP + Pantetheine 4'-phosphate <=> Diphosphate + Dephospho-CoA (R03035, EC 2.7.7.3). Catalysed by pantetheine-phosphate adenylyltransferase: coaD (RA224_04850).
5) Dephospho-CoA <=> CoA. ATP + Dephospho-CoA <=> ADP + CoA (R00130, EC 2.7.1.24). Catalysed by dephospho-CoA kinase: coaE (RA224_02815).

[Biotin biosynthesis, pimeloyl-ACP/CoA => biotin (module M00123, complete in this genome)]
1) Pimeloyl-[acyl-carrier protein] <=> 8-Amino-7-oxononanoate. Pimeloyl-[acyl-carrier protein] + L-Alanine <=> 8-Amino-7-oxononanoate + Acyl-carrier protein + CO2 (R10124, EC 2.3.1.47). Catalysed by 8-amino-7-oxononanoate synthase: RA224_11265.
2) New starting compound: Pimeloyl-CoA <=> 8-Amino-7-oxononanoate. Pimeloyl-CoA + L-Alanine <=> 8-Amino-7-oxononanoate + CoA + CO2 (R03210, EC 2.3.1.47). Catalysed by 8-amino-7-oxononanoate synthase: RA224_11265.
3) 8-Amino-7-oxononanoate <=> 7,8-Diaminononanoate. S-Adenosyl-L-methionine + 8-Amino-7-oxononanoate <=> S-Adenosyl-4-methylthio-2-oxobutanoate + 7,8-Diaminononanoate (R03231, EC 2.6.1.62). Catalysed by adenosylmethionine---8-amino-7-oxononanoate aminotransferase: RA224_11270.
4) 7,8-Diaminononanoate <=> Dethiobiotin. ATP + 7,8-Diaminononanoate + CO2 <=> ADP + Orthophosphate + Dethiobiotin (R03182, EC 6.3.3.3). Catalysed by dethiobiotin synthetase: bioD (RA224_11255).
5) Dethiobiotin <=> Biotin. Dethiobiotin + Sulfur donor + 2 S-Adenosyl-L-methionine + 2 e- + 2 H+ <=> Biotin + 2 L-Methionine + 2 5'-Deoxyadenosine (R01078, EC 2.8.1.6). Catalysed by biotin synthase: bioB (RA224_06795).

[Homoprotocatechuate degradation, homoprotocatechuate => 2-oxohept-3-enedioate (module M00533, complete in this genome)]
1) 3,4-Dihydroxyphenylacetate <=> 2-Hydroxy-5-carboxymethylmuconate semialdehyde. 3,4-Dihydroxyphenylacetate + Oxygen <=> 2-Hydroxy-5-carboxymethylmuconate semialdehyde (R03303, EC 1.13.11.15). Catalysed by 3,4-dihydroxyphenylacetate 2,3-dioxygenase: hpaD (RA224_12270).
2) 2-Hydroxy-5-carboxymethylmuconate semialdehyde <=> 5-Carboxymethyl-2-hydroxymuconate. 2-Hydroxy-5-carboxymethylmuconate semialdehyde + NAD+ + H2O <=> 5-Carboxymethyl-2-hydroxymuconate + NADH + H+ (R04418, EC 1.2.1.60). Catalysed by 5-carboxymethyl-2-hydroxymuconic-semialdehyde dehydrogenase: hpaE (RA224_12265).
3) 5-Carboxymethyl-2-hydroxymuconate <=> 5-Carboxy-2-oxohept-3-enedioate (R04379, EC 5.3.3.10). Catalysed by 5-carboxymethyl-2-hydroxymuconate isomerase: RA224_04035.
4) 5-Carboxy-2-oxohept-3-enedioate <=> 2-Hydroxyhepta-2,4-dienedioate. 5-Carboxy-2-oxohept-3-enedioate <=> 2-Hydroxyhepta-2,4-dienedioate + CO2 (R04380, EC 4.1.1.68). Catalysed by 5-oxopent-3-ene-1,2,5-tricarboxylate decarboxylase / 2-hydroxyhepta-2,4-diene-1,7-dioate isomerase: RA224_12255, RA224_12260.
5) 2-Hydroxyhepta-2,4-dienedioate <=> 2-Oxohept-3-enedioate. 2-Oxohept-3-enedioate <=> 2-Hydroxyhepta-2,4-dienedioate (R04134, EC 5.3.3.-). Catalysed by 5-oxopent-3-ene-1,2,5-tricarboxylate decarboxylase / 2-hydroxyhepta-2,4-diene-1,7-dioate isomerase: RA224_12255, RA224_12260.

[Galactonate degradation, De Ley-Doudoroff pathway, galactonate => glycerate-3P (module M00552, complete in this genome)]
1) D-Galactonate <=> 2-Dehydro-3-deoxy-D-galactonate. D-Galactonate <=> 2-Dehydro-3-deoxy-D-galactonate + H2O (R03033, EC 4.2.1.6). Catalysed by galactonate dehydratase: dgoD (RA224_03310).
2) 2-Dehydro-3-deoxy-D-galactonate <=> 2-Dehydro-3-deoxy-6-phospho-D-galactonate. ATP + 2-Dehydro-3-deoxy-D-galactonate <=> ADP + 2-Dehydro-3-deoxy-6-phospho-D-galactonate (R03387, EC 2.7.1.58). Catalysed by 2-dehydro-3-deoxygalactonokinase: RA224_03320.
3) 2-Dehydro-3-deoxy-6-phospho-D-galactonate <=> D-Glyceraldehyde 3-phosphate. 2-Dehydro-3-deoxy-6-phospho-D-galactonate <=> Pyruvate + D-Glyceraldehyde 3-phosphate (R01064, EC 4.1.2.21). Catalysed by 2-dehydro-3-deoxyphosphogalactonate aldolase: RA224_03315.
4) D-Glyceraldehyde 3-phosphate <=> 3-Phospho-D-glyceroyl phosphate. Reaction R01061 (gap), as in step 5 of module M00003.
5) 3-Phospho-D-glyceroyl phosphate <=> 3-Phospho-D-glycerate. Reaction R01512 (RA224_07055), as in step 4 of module M00003.

[Molybdenum cofactor biosynthesis, GTP => molybdenum cofactor (module M00880, complete in this genome)]
1) GTP <=> (8S)-3',8-Cyclo-7,8-dihydroguanosine 5'-triphosphate. GTP + S-Adenosyl-L-methionine + Reduced acceptor <=> (8S)-3',8-Cyclo-7,8-dihydroguanosine 5'-triphosphate + 5'-Deoxyadenosine + L-Methionine + Acceptor (R09394, EC 4.1.99.22). Catalysed by GTP 3',8-cyclase: moaA (RA224_06730), moaA (RA224_17970).
2) (8S)-3',8-Cyclo-7,8-dihydroguanosine 5'-triphosphate <=> Precursor Z. (8S)-3',8-Cyclo-7,8-dihydroguanosine 5'-triphosphate + H2O <=> Precursor Z + Diphosphate (R11372, EC 4.6.1.17). Catalysed by cyclic pyranopterin monophosphate synthase: moaC (RA224_06760).
3) Precursor Z <=> Molybdopterin. Precursor Z + 2 Thiocarboxy-[sulfur-carrier protein] <=> Molybdopterin + 2 Sulfur-carrier protein (R09395, EC 2.8.1.12). Catalysed by molybdopterin synthase catalytic subunit: RA224_06750.
4) Molybdopterin <=> Adenylated molybdopterin. ATP + Molybdopterin <=> Diphosphate + Adenylated molybdopterin (R09726, EC 2.7.7.75). Catalysed by molybdopterin adenylyltransferase: moaB (RA224_06745); molybdopterin adenylyltransferase: mog (RA224_07150).
5) Adenylated molybdopterin <=> Molybdoenzyme molybdenum cofactor. Adenylated molybdopterin + Molybdate <=> Molybdoenzyme molybdenum cofactor + AMP + H2O (R09735, EC 2.10.1.1). Catalysed by molybdopterin molybdotransferase: RA224_06740.

[GABA (gamma-Aminobutyrate) shunt (module M00027, complete in this genome)]
1) L-Glutamate <=> 4-Aminobutanoate. L-Glutamate <=> 4-Aminobutanoate + CO2 (R00261, EC 4.1.1.15). Catalysed by glutamate decarboxylase: RA224_09190.
2) 4-Aminobutanoate <=> Succinate semialdehyde. 4-Aminobutanoate + 2-Oxoglutarate <=> Succinate semialdehyde + L-Glutamate (R01648, EC 2.6.1.19). Catalysed by 4-aminobutyrate aminotransferase: RA224_10735; 4-aminobutyrate aminotransferase / (S)-3-amino-2-methylpropionate transaminase / 5-aminovalerate transaminase: gabT (RA224_18665).
3) Succinate semialdehyde <=> Succinate. Succinate semialdehyde + NAD+ + H2O <=> Succinate + NADH + H+ (R00713, EC 1.2.1.16). Catalysed by succinate-semialdehyde dehydrogenase / glutarate-semialdehyde dehydrogenase: RA224_10730, RA224_13600, RA224_26390, RA224_29795, RA224_31835. Alternatively: Succinate semialdehyde + NADP+ + H2O <=> Succinate + NADPH + H+ (R00714, EC 1.2.1.16, 1.2.1.79). Catalysed by succinate-semialdehyde dehydrogenase / glutarate-semialdehyde dehydrogenase: RA224_10730, RA224_13600, RA224_26390, RA224_29795, RA224_31835.

[Adenine ribonucleotide biosynthesis, IMP => ADP,ATP (module M00049, complete in this genome)]
1) IMP <=> N6-(1,2-Dicarboxyethyl)-AMP. GTP + IMP + L-Aspartate <=> GDP + Orthophosphate + N6-(1,2-Dicarboxyethyl)-AMP (R01135, EC 6.3.4.4). Catalysed by adenylosuccinate synthase: RA224_22210.
2) N6-(1,2-Dicarboxyethyl)-AMP <=> AMP. N6-(1,2-Dicarboxyethyl)-AMP <=> Fumarate + AMP (R01083, EC 4.3.2.2). Catalysed by adenylosuccinate lyase: purB.
3) AMP <=> ADP. ATP + AMP <=> 2 ADP (R00127, EC 2.7.4.3). Catalysed by adenylate kinase: adk (RA224_12395).
4) ADP <=> ATP. ATP + NDP <=> ADP + Nucleoside triphosphate (R00331, EC 2.7.4.6). Catalysed by nucleoside-diphosphate kinase: ndk.

[Polyamine biosynthesis, arginine => agmatine => putrescine => spermidine (module M00133, complete in this genome)]
1) L-Arginine <=> Agmatine. L-Arginine <=> Agmatine + CO2 (R00566, EC 4.1.1.19). Catalysed by arginine decarboxylase: RA224_03725, RA224_04520.
2) Agmatine <=> Putrescine. Agmatine + H2O <=> Putrescine + Urea (R01157, EC 3.5.3.11). Catalysed by agmatinase: RA224_07375.
3) New starting compound: S-Adenosyl-L-methionine <=> S-Adenosylmethioninamine. S-Adenosyl-L-methionine + H+ <=> S-Adenosylmethioninamine + CO2 (R00178, EC 4.1.1.50). Catalysed by S-adenosylmethionine decarboxylase: speD (RA224_11125).
4) S-Adenosylmethioninamine + Putrescine <=> Spermidine. S-Adenosylmethioninamine + Putrescine <=> 5'-Methylthioadenosine + Spermidine (R01920, EC 2.5.1.16). Catalysed by spermidine synthase: RA224_01220, RA224_11100, RA224_17060, RA224_21330.

[CMP-KDO biosynthesis, ribulose-5P => CMP-KDO (module M00063, complete in this genome)]
1) D-Ribulose 5-phosphate <=> D-Arabinose 5-phosphate. D-Arabinose 5-phosphate <=> D-Ribulose 5-phosphate (R01530, EC 5.3.1.13). Catalysed by arabinose-5-phosphate isomerase: RA224_30550.
2) D-Arabinose 5-phosphate <=> 3-Deoxy-D-manno-octulosonate 8-phosphate. 3-Deoxy-D-manno-octulosonate 8-phosphate + Orthophosphate <=> Phosphoenolpyruvate + D-Arabinose 5-phosphate + H2O (R03254, EC 2.5.1.55). Catalysed by 2-dehydro-3-deoxyphosphooctonate aldolase (KDO 8-P synthase): kdsA (RA224_13125).
3) 3-Deoxy-D-manno-octulosonate 8-phosphate <=> 3-Deoxy-D-manno-octulosonate. 3-Deoxy-D-manno-octulosonate 8-phosphate + H2O <=> 3-Deoxy-D-manno-octulosonate + Orthophosphate (R03350, EC 3.1.3.45). Catalysed by 3-deoxy-D-manno-octulosonate 8-phosphate phosphatase (KDO 8-P phosphatase): RA224_30555.
4) 3-Deoxy-D-manno-octulosonate <=> CMP-3-deoxy-D-manno-octulosonate. CTP + 3-Deoxy-D-manno-octulosonate <=> Diphosphate + CMP-3-deoxy-D-manno-octulosonate (R03351, EC 2.7.7.38). Catalysed by 3-deoxy-manno-octulosonate cytidylyltransferase (CMP-KDO synthetase): kdsB (RA224_12400).

[Glycine cleavage system (module M00621, complete in this genome)]
1) Glycine + Lipoylprotein <=> [Protein]-S8-aminomethyldihydrolipoyllysine + CO2 (R03425, EC 1.4.4.2). Catalysed by glycine cleavage system P protein (glycine dehydrogenase): gcvP (RA224_04550).
2) [Protein]-S8-aminomethyldihydrolipoyllysine + Tetrahydrofolate <=> Dihydrolipoylprotein + 5,10-Methylenetetrahydrofolate + Ammonia (R04125, EC 2.1.2.10). Catalysed by glycine cleavage system T protein (aminomethyltransferase): gcvT (RA224_04540).
3) Dihydrolipoylprotein <=> Lipoylprotein. Dihydrolipoylprotein + NAD+ <=> Lipoylprotein + NADH + H+ (R03815, EC 1.8.1.4). Catalysed by dihydrolipoyl dehydrogenase: RA224_16110, lpdA.
4) From the substrate of step 2: Glycine + Tetrahydrofolate <=> Ammonia + 5,10-Methylenetetrahydrofolate. Glycine + Tetrahydrofolate + NAD+ <=> 5,10-Methylenetetrahydrofolate + Ammonia + CO2 + NADH + H+ (R01221, EC 1.4.1.27). Catalysed by glycine cleavage system P protein (glycine dehydrogenase): gcvP; dihydrolipoyl dehydrogenase: RA224_16110, lpdA; glycine cleavage system T protein (aminomethyltransferase): gcvT; glycine cleavage system H protein: gcvH (RA224_04545).

[Dissimilatory nitrate reduction, nitrate => ammonia (module M00530, complete in this genome)]
1) Nitrate <=> Nitrite. Nitrite + Acceptor + H2O <=> Nitrate + Reduced acceptor (R00798, EC 1.7.99.-). Catalysed by nitrate reductase / nitrite oxidoreductase, alpha subunit: RA224_17995; nitrate reductase / nitrite oxidoreductase, beta subunit: narH (RA224_17990); assimilatory nitrate reductase catalytic subunit: RA224_06975; nitrate reductase gamma subunit: narI (RA224_17980); nitrate reductase (cytochrome): napA (RA224_20560); nitrate reductase (cytochrome), electron transfer subunit: RA224_20565. Alternatively: Nitrate + Hydroquinone <=> Nitrite + Quinone + H2O (R09497, EC 1.7.5.1). Catalysed by nitrate reductase / nitrite oxidoreductase, alpha subunit: RA224_17995; nitrate reductase / nitrite oxidoreductase, beta subunit: narH; nitrate reductase gamma subunit: narI. Alternatively: 2 Ferrocytochrome + Nitrate <=> 2 Ferricytochrome + Nitrite + H2O (R03071, EC 1.9.6.1). Catalysed by nitrate reductase (cytochrome): napA.
2) Nitrite <=> Ammonia. Ammonia + 3 NAD+ + 2 H2O <=> Nitrite + 3 NADH + 3 H+ (R00787, EC 1.7.1.15, 1.7.1.4). Catalysed by nitrite reductase (NADH) large subunit: nirB (RA224_13700); nitrite reductase (NADH) small subunit: nirD (RA224_13695); nitrite reductase [NAD(P)H] large subunit: RA224_06970.

[Catechol ortho-cleavage, catechol => 3-oxoadipate (module M00568, complete in this genome)]
1) Catechol <=> cis,cis-Muconate. Catechol + Oxygen <=> cis,cis-Muconate (R00817, EC 1.13.11.1). Catalysed by catechol 1,2-dioxygenase: RA224_23830.
2) cis,cis-Muconate <=> (S)-5-Oxo-2,5-dihydrofuran-2-acetate (R06989, EC 5.5.1.1). Catalysed by muconate cycloisomerase: RA224_23835.
3) (S)-5-Oxo-2,5-dihydrofuran-2-acetate <=> 2-Oxo-2,3-dihydrofuran-5-acetate (R06990, EC 5.3.3.4). Catalysed by muconolactone D-isomerase: catC (RA224_29625).
4) 2-Oxo-2,3-dihydrofuran-5-acetate <=> 3-Oxoadipate. 2-Oxo-2,3-dihydrofuran-5-acetate + H2O <=> 3-Oxoadipate (R02991, EC 3.1.1.24). Catalysed by 3-oxoadipate enol-lactonase: pcaD (RA224_01755), RA224_03440, RA224_11545, pcaD (RA224_29635).

[Leucine biosynthesis, 2-oxoisovalerate => 2-oxoisocaproate (module M00432, complete in this genome)]
1) 3-Methyl-2-oxobutanoic acid + Acetyl-CoA <=> alpha-Isopropylmalate. alpha-Isopropylmalate + CoA <=> Acetyl-CoA + 3-Methyl-2-oxobutanoic acid + H2O (R01213, EC 2.3.3.13). Catalysed by 2-isopropylmalate synthase: leuA (RA224_00585).
2) alpha-Isopropylmalate => (2R,3S)-3-Isopropylmalate. alpha-Isopropylmalate <=> 2-Isopropylmaleate + H2O (R03968, EC 4.2.1.33). Catalysed by 3-isopropylmalate/(R)-2-methylmalate dehydratase large subunit: RA224_19400, leuC (RA224_21940), leuC (RA224_31010); 3-isopropylmalate/(R)-2-methylmalate dehydratase small subunit: RA224_19395, leuD (RA224_21935), leuD (RA224_31005). Then: (2R,3S)-3-Isopropylmalate <=> 2-Isopropylmaleate + H2O (R04001, EC 4.2.1.33). Catalysed by 3-isopropylmalate/(R)-2-methylmalate dehydratase large subunit: RA224_19400, leuC; 3-isopropylmalate/(R)-2-methylmalate dehydratase small subunit: RA224_19395, leuD.
3) (2R,3S)-3-Isopropylmalate <=> 4-Methyl-2-oxopentanoate. (2R,3S)-3-Isopropylmalate + NAD+ <=> (2S)-2-Isopropyl-3-oxosuccinate + NADH + H+ (R04426, EC 1.1.1.85). Catalysed by 3-isopropylmalate dehydrogenase: RA224_13595, leuB (RA224_21930). Then: 4-Methyl-2-oxopentanoate + CO2 <=> (2S)-2-Isopropyl-3-oxosuccinate (R01652). Non-enzymatic.

[Fatty acid biosynthesis, initiation (module M00082, complete in this genome)]
1) Acetyl-CoA <=> Malonyl-CoA. ATP + Acetyl-CoA + HCO3- <=> ADP + Orthophosphate + Malonyl-CoA (R00742, EC 6.4.1.2). Catalysed by acetyl-CoA carboxylase, biotin carboxylase subunit: RA224_07820, RA224_22130, RA224_25365, accC (RA224_29275); acetyl-CoA carboxylase carboxyl transferase subunit alpha: RA224_10370; acetyl-CoA carboxylase carboxyl transferase subunit beta: accD (RA224_25185); acetyl-CoA carboxylase biotin carboxyl carrier protein: RA224_07825, accB (RA224_29280).
2) Malonyl-CoA <=> Malonyl-[acyl-carrier protein]. Malonyl-CoA + Acyl-carrier protein <=> CoA + Malonyl-[acyl-carrier protein] (R01626, EC 2.3.1.39). Catalysed by [acyl-carrier-protein] S-malonyltransferase: fabD (RA224_25095).
3) From the substrate of step 1: Acetyl-CoA <=> Acetyl-[acyl-carrier protein]. Reaction R01624. No gene is listed for this step.
4) Acetyl-[acyl-carrier protein] + Malonyl-[acyl-carrier protein] <=> Acetoacetyl-[acp]. Reaction R04355 (RA224_21055, RA224_21070, fabF), as in step 1 of module M00083.
- Alternative to steps 3-4: Acetyl-CoA + Malonyl-[acyl-carrier protein] <=> Acetoacetyl-[acp]. Acetyl-CoA + Malonyl-[acyl-carrier protein] <=> Acetoacetyl-[acp] + CoA + CO2 (R10707, EC 2.3.1.180). Catalysed by 3-oxoacyl-[acyl-carrier-protein] synthase III: RA224_25100, RA224_31380.

[dTDP-L-Rha biosynthesis, Glc-1P => dTDP-L-Rha (module M00793, complete in this genome)]
1) D-Glucose 1-phosphate <=> dTDP-glucose. dTTP + D-Glucose 1-phosphate <=> Diphosphate + dTDP-glucose (R02328, EC 2.7.7.24). Catalysed by glucose-1-phosphate thymidylyltransferase: rfbA (RA224_31150).
2) dTDP-glucose <=> dTDP-4-oxo-6-deoxy-D-glucose. dTDP-glucose <=> dTDP-4-oxo-6-deoxy-D-glucose + H2O (R06513, EC 4.2.1.46). Catalysed by dTDP-glucose 4,6-dehydratase: rfbB (RA224_31135).
3) dTDP-4-oxo-6-deoxy-D-glucose <=> dTDP-4-dehydro-beta-L-rhamnose (R06514, EC 5.1.3.13). Catalysed by dTDP-4-dehydrorhamnose 3,5-epimerase: RA224_19515, rfbC (RA224_31195).
4) dTDP-4-dehydro-beta-L-rhamnose <=> dTDP-L-rhamnose. dTDP-L-rhamnose + NADP+ <=> dTDP-4-dehydro-beta-L-rhamnose + NADPH + H+ (R02777, EC 1.1.1.133). Catalysed by dTDP-4-dehydrorhamnose reductase: rfbD (RA224_31145).

[Lipoic acid biosynthesis, plants and bacteria, octanoyl-ACP => dihydrolipoyl-E2/H (module M00881, complete in this genome)]
1) Octanoyl-[acp] <=> [Lipoyl-carrier protein E2]-N6-octanoyl-L-lysine. Octanoyl-[acp] + Lipoyl-carrier protein E2 <=> [Lipoyl-carrier protein E2]-N6-octanoyl-L-lysine + Acyl-carrier protein (R12427, EC 2.3.1.181). Catalysed by lipoyl(octanoyl) transferase: lipB (RA224_31230).
2) [Lipoyl-carrier protein E2]-N6-octanoyl-L-lysine <=> Enzyme N6-(dihydrolipoyl)lysine. [Lipoyl-carrier protein E2]-N6-octanoyl-L-lysine + [Fe-S] cluster scaffold protein carrying a [4Fe-4S]2+ cluster + 2 S-Adenosyl-L-methionine + 2 Reduced [2Fe-2S] ferredoxin + 8 H+ <=> Enzyme N6-(dihydrolipoyl)lysine + [Fe-S] cluster scaffold protein + 2 Hydrogen sulfide + 4 Fe2+ + 2 L-Methionine + 2 5'-Deoxyadenosine + 2 Oxidized [2Fe-2S] ferredoxin (R12423, EC 2.8.1.8). Catalysed by lipoyl synthase: lipA (RA224_31215).
3) From the substrate of step 1: Octanoyl-[acp] <=> [Glycine cleavage system H]-N6-octanoyl-L-lysine. Octanoyl-[acp] + Glycine cleavage system H <=> [Glycine cleavage system H]-N6-octanoyl-L-lysine + Acyl-carrier protein (R12428, EC 2.3.1.181). Catalysed by lipoyl(octanoyl) transferase: lipB.
4) [Glycine cleavage system H]-N6-octanoyl-L-lysine <=> Dihydrolipoylprotein. [Glycine cleavage system H]-N6-octanoyl-L-lysine + [Fe-S] cluster scaffold protein carrying a [4Fe-4S]2+ cluster + 2 S-Adenosyl-L-methionine + 2 Reduced [2Fe-2S] ferredoxin + 8 H+ <=> Dihydrolipoylprotein + [Fe-S] cluster scaffold protein + 2 Hydrogen sulfide + 4 Fe2+ + 2 L-Methionine + 2 5'-Deoxyadenosine + 2 Oxidized [2Fe-2S] ferredoxin (R12424, EC 2.8.1.8). Catalysed by lipoyl synthase: lipA.

[Proline metabolism (module M00972, complete in this genome)]
1) L-Ornithine <=> L-Glutamate 5-semialdehyde. L-Ornithine + 2-Oxoglutarate <=> L-Glutamate 5-semialdehyde + L-Glutamate (R00667, EC 2.6.1.13). Catalysed by ornithine--oxo-acid transaminase: rocD (RA224_16670).
